# Taurine and hypotaurine metabolism - Shewanella sp. MR-7
KEGG pathway shm00430
Organism: Shewanella sp. MR-7 (Prokaryotes > Bacteria > other Gammaproteobacteria > Shewanella)
Projected from a reference pathway through KEGG orthologs, so not all of it need apply to this organism.
Class: Metabolism > Metabolism of other amino acids

## Phosphate acetyltransferase-acetate kinase pathway, acetyl-CoA => acetate (module M00579, complete in this genome)
1) Acetyl-CoA <=> Acetyl phosphate. Acetyl-CoA + Orthophosphate <=> CoA + Acetyl phosphate (R00230, EC 2.3.1.8). Catalysed by phosphate acetyltransferase: Shewmr7_1557.
2) Acetyl phosphate <=> Acetate. ATP + Acetate <=> ADP + Acetyl phosphate (R00315, EC 2.7.2.1). Catalysed by acetate kinase: Shewmr7_1558.

## Further reactions
L-Glutamate => 2-Oxoglutarate. L-Glutamate + NAD+ + H2O <=> 2-Oxoglutarate + Ammonia + NADH + H+ (R00243, EC 1.4.1.2). Catalysed by glutamate dehydrogenase: Shewmr7_1755.
Taurine => 5-L-Glutamyl-taurine. (5-L-Glutamyl)-peptide + Taurine <=> Peptide + 5-L-Glutamyl-taurine (R01687, EC 2.3.2.2). Catalysed by gamma-glutamyltranspeptidase / glutathione hydrolase: Shewmr7_0609, Shewmr7_2369.
L-Alanine <=> Pyruvate. L-Alanine + NAD+ + H2O <=> Pyruvate + Ammonia + NADH + H+ (R00396, EC 1.4.1.1). Catalysed by alanine dehydrogenase: Shewmr7_2015.

## Compounds on the reference map, across all species
Pyruvate; Acetyl-CoA; L-Glutamate; 2-Oxoglutarate; Acetate; L-Alanine; Acetaldehyde; Sulfite; L-Cysteine; Acetyl phosphate; Taurine; L-Cysteate; Hypotaurine; Sulfoacetaldehyde; 3-Sulfino-L-alanine; Cysteamine; Taurocyamine; N-Phosphotaurocyamine; Taurocholate; 2-Hydroxyethanesulfonate; 5-L-Glutamyl-taurine; Aminoacetaldehyde; Sulfoacetate; Sulfoacetyl-CoA

## Modules complete in this genome
Phosphate acetyltransferase-acetate kinase pathway, acetyl-CoA => acetate (M00579)

## Related pathways
Cysteine and methionine metabolism; Cyanoamino acid metabolism; Glutathione metabolism; Pyruvate metabolism; Sulfur metabolism
